Organism: Bos taurus
Category: Metabolic
Propagated by homology from PW016147

Summary:
Phosphatidylethanolamines (PE) are a class of phospholipids that incorporate a phosphoric acid headgroup into a diacylglycerol backbone. They are the second most abundant phospholipid in eukaryotic cell membranes, and contrary to phosphatidylcholine, it is concentrated with phosphatidylserine in the cell membrane's inner leaflet. In the visualization, all enzymes that are dark green in colour are membrane-localized. The first pathway synthesizes phosphatidylethanolamine from ethanolamine via the Kennedy pathway. First, the cytosol-localized enzyme choline/ethanolamine kinase catalyzes the conversion of choline into phosphocholine. Second, choline-phosphate cytidylyltransferase, localized to the endoplasmic reticulum membrane, catalyzes the conversion of phosphocholine to CDP-choline. Last, choline/ethanolaminephosphotransferase catalyzes phosphatidylcholine biosynthesis from CDP-choline. It requires either magnesium or manganese ions as cofactors. Phosphatidylethanolamine is also synthesized from phosphatidylserine at the mitochondrial inner membrane by phosphatidylserine decarboxylase. Phosphatidylserine, itself, is synthesized using a base-exchange reaction with phosphatidylcholine. This reaction is catalyzed by phosphatidylserine synthase which is located in the endoplasmic reticulum membrane.

Steps:
1. L-Serine + PC(18:1(9Z)/20:4(5Z,8Z,11Z,14Z)) => PS(18:1(9Z)/20:4(5Z,8Z,11Z,14Z)) + Choline; catalysed by Phosphatidylserine synthase 1 (PTDSS1); EC 2.7.8.-
2. Transport: PS(18:1(9Z)/20:4(5Z,8Z,11Z,14Z)) [Endoplasmic Reticulum Membrane] => PS(18:1(9Z)/20:4(5Z,8Z,11Z,14Z)) [Mitochondrial Inner Membrane]
3. PS(18:1(9Z)/20:4(5Z,8Z,11Z,14Z)) => PE(18:1(9Z)/20:4(5Z,8Z,11Z,14Z)) + Carbon dioxide; catalysed by Phosphatidylserine decarboxylase proenzyme, mitochondrial (PISD)
4. Transport: PE(18:1(9Z)/20:4(5Z,8Z,11Z,14Z)) [Endoplasmic Reticulum Membrane] => PE(18:1(9Z)/20:4(5Z,8Z,11Z,14Z)) [Mitochondrial Inner Membrane]
5. Ethanolamine + Adenosine triphosphate => Adenosine diphosphate + Hydrogen Ion + O-Phosphoethanolamine; catalysed by Choline kinase alpha (CHKA); EC 2.7.1.82
6. Cytidine triphosphate + O-Phosphoethanolamine => CDP-Ethanolamine + Pyrophosphate; catalysed by Ethanolamine-phosphate cytidylyltransferase (PCYT2); EC 2.7.7.14
7. CDP-Ethanolamine + DG(18:1(9Z)/20:4(5Z,8Z,11Z,14Z)/0:0) => Cytidine monophosphate + PE(18:1(9Z)/20:4(5Z,8Z,11Z,14Z)); catalysed by Ethanolaminephosphotransferase 1 (SELENOI)

Linked pathways:
Phosphatidylcholine Biosynthesis via PC(18:1(9Z)/20:4(5Z,8Z,11Z,14Z))

Proteins:
Phosphatidylserine decarboxylase proenzyme, mitochondrial (PISD, Q58DH2); Ethanolamine-phosphate cytidylyltransferase (PCYT2, Q5EA75); Choline kinase alpha (CHKA, F1MI39); Phosphatidylserine synthase 1 (PTDSS1, Q2KHY9); Ethanolaminephosphotransferase 1 (SELENOI, Q17QM4)

Metabolites:
Adenosine diphosphate; Adenosine triphosphate; CDP-Ethanolamine; Carbon dioxide; Choline; Cytidine monophosphate; Cytidine triphosphate; DG(18:1(9Z)/20:4(5Z,8Z,11Z,14Z)/0:0); Ethanolamine; Hydrogen Ion; L-Serine; O-Phosphoethanolamine; PC(18:1(9Z)/20:4(5Z,8Z,11Z,14Z)); PE(18:1(9Z)/20:4(5Z,8Z,11Z,14Z)); PS(18:1(9Z)/20:4(5Z,8Z,11Z,14Z)); Pyrophosphate

Pathway: Phosphatidylethanolamine Biosynthesis PE(18:1(9Z)/20:4(5Z,8Z,11Z,14Z)) (SMP0082426, PW083444)